Pantoea.dispersa_model (LanCong07/maize): Transport
Organism: Pantoea dispersa
38 reactions.
The model file names no subsystems; reactions are grouped by the subsystem or pathway that their identifiers have in BiGG, VMH, KEGG or MetaCyc, so a group may be only a fragment of its pathway.

- N-Acetyl-D-mannosamine [extracellular space] + H+ [extracellular space] => N-Acetyl-D-mannosamine [cytosol] + H+ [cytosol]. N acetyl D mannosamine proton symport, no gene assigned.
- Acetate [cytosol] + H+ [extracellular space] => Acetate [extracellular space] + H+ [cytosol]. Acetate reversible transport via proton symport, no gene assigned.
- AMP [extracellular space] + H+ [extracellular space] => AMP [cytosol] + H+ [cytosol]. AMP transport inout via proton symport, no gene assigned.
- L Arginine phosphate [extracellular space] + H+ [extracellular space] <=> L Arginine phosphate [cytosol] + H+ [cytosol]. L arginine phosphate transport inout via proton symport, no gene assigned.
- L-Aspartate [extracellular space] + ATP [cytosol] + H2O [cytosol] => ADP [cytosol] + L-Aspartate [cytosol] + H+ [cytosol] + Phosphate [cytosol]. L-aspartate transport via ABC system (EC 3.6.3.21), no gene assigned.
- ATP [cytosol] + Choline [extracellular space] + H2O [cytosol] => ADP [cytosol] + Choline [cytosol] + H+ [cytosol] + Phosphate [cytosol]. Choline transport via ABC system, no gene assigned.
- CMP [extracellular space] + H+ [extracellular space] => CMP [cytosol] + H+ [cytosol]. CMP transport inout via proton symport, no gene assigned.
- ATP [cytosol] + Co2+ [extracellular space] + H2O [cytosol] => ADP [cytosol] + Co2+ [cytosol] + H+ [cytosol] + Phosphate [cytosol]. Cobalt transport via ABC system, no gene assigned.
- ATP [cytosol] + L-Cysteine [extracellular space] + H2O [cytosol] => ADP [cytosol] + L-Cysteine [cytosol] + H+ [cytosol] + Phosphate [cytosol]. L-cysteine transport via ABC system (EC 3.6.3.21), no gene assigned.
- ATP [cytosol] + Copper [extracellular space] + H2O [cytosol] => ADP [cytosol] + Copper [cytosol] + H+ [cytosol] + Phosphate [cytosol]. Copper transport via ABC system (EC 3.6.3.4), no gene assigned.
- DTMP [extracellular space] + H+ [extracellular space] => DTMP [cytosol] + H+ [cytosol]. DTMP transport inout via proton symport, no gene assigned.
- D-Fructose 6-phosphate [extracellular space] + 2 Phosphate [cytosol] => D-Fructose 6-phosphate [cytosol] + 2 Phosphate [extracellular space]. Fructose 6 phosphate transport via phosphate antiport, no gene assigned.
- ATP [cytosol] + Fe2+ [extracellular space] + H2O [cytosol] => ADP [cytosol] + Fe2+ [cytosol] + H+ [cytosol] + Phosphate [cytosol]. Iron (II) transport via ABC system, no gene assigned.
- ATP [cytosol] + Iron (Fe3+) [extracellular space] + H2O [cytosol] => ADP [cytosol] + Iron (Fe3+) [cytosol] + H+ [cytosol] + Phosphate [cytosol]. Iron (III) transport via ABC system (EC 3.6.3.30), no gene assigned.
- ATP [cytosol] + Glycine-glycine-glutamine tripeptide [extracellular space] + H2O [cytosol] => ADP [cytosol] + Glycine-glycine-glutamine tripeptide [cytosol] + H+ [cytosol] + Phosphate [cytosol]. Tripeptide transport, no gene assigned.
- GMP [extracellular space] + H+ [extracellular space] => GMP [cytosol] + H+ [cytosol]. GMP transport inout via proton symport, no gene assigned.
- ATP [cytosol] + H2O [cytosol] + Bicarbonate [extracellular space] => ADP [cytosol] + H+ [cytosol] + Bicarbonate [cytosol] + Phosphate [cytosol]. Bicarbonate transport via ABC, no gene assigned.
- H+ [extracellular space] + L-Histidine [extracellular space] => H+ [cytosol] + L-Histidine [cytosol]. L histidine reversible transport via proton symport, no gene assigned.
- H+ [extracellular space] + Isocitrate [extracellular space] + Magnesium [extracellular space] => H+ [cytosol] + Isocitrate [cytosol] + Magnesium [cytosol]. Isocitrate transport in via Mg complex, no gene assigned.
- ATP [cytosol] + H2O [cytosol] + L-Isoleucine [extracellular space] => ADP [cytosol] + H+ [cytosol] + L-Isoleucine [cytosol] + Phosphate [cytosol]. L-isoleucine transport via ABC system, no gene assigned.
- ATP [cytosol] + H2O [cytosol] + Potassium [extracellular space] => ADP [cytosol] + H+ [cytosol] + Potassium [cytosol] + Phosphate [cytosol]. Potassium ABC transporter (EC 3.6.3.10, 3.6.3.12), no gene assigned.
- H+ [extracellular space] + L-Leucine [extracellular space] => H+ [cytosol] + L-Leucine [cytosol]. L leucine reversible transport via proton symport, no gene assigned.
- ATP [cytosol] + H2O [cytosol] + L-Methionine [extracellular space] => ADP [cytosol] + H+ [cytosol] + L-Methionine [cytosol] + Phosphate [cytosol]. L-methionine transport via ABC system, no gene assigned.
- ATP [cytosol] + H2O [cytosol] + Manganese [extracellular space] => ADP [cytosol] + H+ [cytosol] + Manganese [cytosol] + Phosphate [cytosol]. Manganese transport via ABC system (EC 3.6.3.35), no gene assigned.
- H+ [extracellular space] + Octadecanoate (n-C18:0) [extracellular space] => H+ [cytosol] + Octadecanoate (n-C18:0) [cytosol]. Octadecanoate transport via proton symport, no gene assigned.
- H+ [extracellular space] + Phosphoenolpyruvate [extracellular space] => H+ [cytosol] + Phosphoenolpyruvate [cytosol]. Phosphoenolpyruvate transport in via proton symport, no gene assigned.
- ATP [cytosol] + H2O [cytosol] + L-Proline [extracellular space] => ADP [cytosol] + H+ [cytosol] + Phosphate [cytosol] + L-Proline [cytosol]. L-proline transport via ABC system, no gene assigned.
- H+ [extracellular space] + Riboflavin C17H20N4O6 [extracellular space] => H+ [cytosol] + Riboflavin C17H20N4O6 [cytosol]. Riboflavin transport in via proton symport, no gene assigned.
- ATP [cytosol] + H2O [cytosol] + Serine-glutamine-glycine tripeptide [extracellular space] => ADP [cytosol] + H+ [cytosol] + Phosphate [cytosol] + Serine-glutamine-glycine tripeptide [cytosol]. Tripeptide transport, no gene assigned.
- ATP [cytosol] + H2O [cytosol] + Staphyloferrin A [cytosol] => ADP [cytosol] + H+ [cytosol] + Phosphate [cytosol] + Staphyloferrin A [extracellular space]. Siderophore Mediated Iron Acquisition: Staphyloferrin A export, no gene assigned.
- ATP [cytosol] + H2O [cytosol] + Sulfate [extracellular space] => ADP [cytosol] + H+ [cytosol] + Phosphate [cytosol] + Sulfate [cytosol]. Sulfate transport via ABC system (EC 3.6.3.25), no gene assigned.
- H+ [extracellular space] + L-Valine [extracellular space] => H+ [cytosol] + L-Valine [cytosol]. L valine reversible transport via proton symport, no gene assigned.
- ATP [cytosol] + H2O [cytosol] + Zinc [extracellular space] => ADP [cytosol] + H+ [cytosol] + Phosphate [cytosol] + Zinc [cytosol]. Zinc transport via ABC system (EC 3.6.3.5), no gene assigned.
Boundary reactions, extracellular space, both ways: Coenzyme A; Chloride; D-Fructose 6-phosphate.
Boundary reactions, cytosol, both ways: Magnesium.
Boundary reactions, extracellular space, leaves the system: Folate.